One subsystem of MegaModel for ASV00239 from 2 GCFs (ModelSEED/ProjectNotebooks), a genome-scale metabolic model of an organism or community that the file does not name: 4 reactions and 5 genes.
The model file names no subsystems; reactions are grouped by the subsystem or pathway that their identifiers have in BiGG, VMH, KEGG or MetaCyc, so a group may be only a fragment of its pathway.

- D-Glucose 1-phosphate + H+ + UTP <-> UDPglucose + Diphosphate in the cytosol. UTP-Glucose-1-Phosphate Uridylyltransferase (EC 2.7.7.9), encoded by ADH66_RS01875.
- Raffinose + H2O -> D-Galactose + Sucrose in the cytosol. Raffinose galactohydrolase (EC 3.2.1.22), encoded by ADH66_RS12275 or ADH66_RS00745.
- D-Galactose + ATP -> D-galactopyranose 1-phosphate + ADP + H+ in the cytosol. Galactokinase (EC 2.7.1.6), encoded by ADH66_RS11525.
- D-galactopyranose 1-phosphate + H+ + UTP <-> UDP-D-galactose(2-) + Diphosphate in the cytosol. Galactose-1-Phosphate Uridylyltransferase (EC 2.7.7.10, 2.7.7.64), encoded by ADH66_RS18360.

Genes: ADH66_RS11525, ADH66_RS18360, ADH66_RS01875, ADH66_RS12275, ADH66_RS00745

Subsystem: Galactose metabolism